AGORA2 Streptococcus pneumoniae SPNA45: Terpenoid backbone biosynthesis
Organism: Streptococcus pneumoniae SPNA45
9 reactions and 1 gene.

- Glyceraldehyde 3-phosphate + H+ + Pyruvate → CO2 + 1-deoxy-D-xylulose 5-phosphate in the cytosol. 1-deoxy-D-xylulose 5-phosphate synthase (EC 4.1.3.37), no gene assigned.
- 1-deoxy-D-xylulose 5-phosphate + H+ + NADPH → 2-C-methyl-D-erythritol 4-phosphate + NADP+ in the cytosol. 1-deoxy-D-xylulose reductoisomerase (EC 1.1.1.267), no gene assigned.
- 2-C-methyl-D-erythritol 4-phosphate + CTP + H+ → 4-(cytidine 5-diphospho)-2-C-methyl-D-erythritol + Diphosphate in the cytosol. 2-C-methyl-D-erythritol 4-phosphate cytidylyltransferase (EC 2.7.7.60), encoded by SPNA45_RS05170.
- 4-(cytidine 5-diphospho)-2-C-methyl-D-erythritol + ATP → 2-phospho-4-(cytidine 5-diphospho)-2-C-methyl-D-erythritol + ADP + H+ in the cytosol. 4-(cytidine 5-diphospho)-2-C-methyl-D-erythritol kinase (EC 2.7.1.148), no gene assigned.
- 2-phospho-4-(cytidine 5-diphospho)-2-C-methyl-D-erythritol → 2-C-methyl-D-erythritol 2,4-cyclodiphosphate + CMP in the cytosol. 2-C-methyl-D-erythritol 2,4-cyclodiphosphate synthase (EC 4.6.1.12), no gene assigned.
- 2-C-methyl-D-erythritol 2,4-cyclodiphosphate + NADH → 1-hydroxy-2-methyl-2-(E)-butenyl 4-diphosphate + H2O + NAD+ in the cytosol. 2C-methyl-D-erythritol 2,4 cyclodiphosphate dehydratase (EC 1.17.7.1), no gene assigned.
- 1-hydroxy-2-methyl-2-(E)-butenyl 4-diphosphate + H+ + NADH → Dimethylallyl diphosphate + H2O + NAD+ in the cytosol. 1-hydroxy-2-methyl-2-(E)-butenyl 4-diphosphate reductase (dmpp) (EC 1.17.1.2), no gene assigned.
- Farnesyl diphosphate + 4 Isopentenyl diphosphate → all-trans-Heptaprenyl diphosphate + 4 Diphosphate in the cytosol. prenyl transferase (EC 2.5.1.30), no gene assigned.
- all-trans-Heptaprenyl diphosphate + Isopentenyl diphosphate → all-trans-Octaprenyl diphosphate + Diphosphate in the cytosol. all-trans-Heptaprenyltransferase (EC 2.5.1.90), no gene assigned.